# Two-component system - Micromonospora sp. SH-82
KEGG pathway micn02020
Organism: Micromonospora sp. SH-82 (Prokaryotes > Bacteria > Actinomycetota > Micromonospora)
Derived from the reference map by orthology, which does not show that the pathway is active here.
Only part of this genome's gene assignments is listed here.
Class: Environmental Information Processing > Signal transduction

## Interactions and regulation (reference wiring, genes placed by orthology)
* Key: -> activation, -| inhibition, => induced expression, =| repressed expression, --- binding, -+- dissociation, ..> indirect effect, -/- lost interaction, ... state change.
* Orthophosphate is linked to WHN02_02255 [senX3] (relation type not given)
* WHN02_02255 [senX3] -> WHN02_02250 [regX3] (phosphorylation)
* WHN02_02250 [regX3] => pstS; WHN02_02255 [senX3]
* WHN02_22185 [desK] -> WHN02_19965 [desR]/WHN02_19970 [desR]/WHN02_22190 [desR] (phosphorylation)
* CO is linked to WHN02_12105 [devS] (relation type not given)
* WHN02_12105 [devS] -> WHN02_12100 [devR] (phosphorylation)
* Nitric oxide is linked to WHN02_12105 [devS] (relation type not given)
* mtrB -> mtrA (phosphorylation)
* mtrA => dnaA

## Genes
* cydB (WHN02_18625): cytochrome bd ubiquinol oxidase subunit II [K00426; EC 7.1.1.7]
* wecB (WHN02_21415): UDP-N-acetylglucosamine 2-epimerase (non-hydrolysing) [K01791; EC 5.1.3.14]
* glnA (WHN02_24980): type I glutamate--ammonia ligase [K01915; EC 6.3.1.2]
* pstS (WHN02_02530): phosphate transport system substrate-binding protein [K02040]
* dnaA (WHN02_04735): chromosomal replication initiator protein [K02313]
* mtrB (WHN02_09415): (GenBank) MtrAB system histidine kinase MtrB [K07654; EC 2.7.13.3]
* mtrA (WHN02_09410): (GenBank) MtrAB system response regulator MtrA [K07670]
* WHN02_12105: GAF domain-containing protein [K07682; EC 2.7.13.3]
* WHN02_26850: response regulator transcription factor [K07684]
* WHN02_19965: response regulator transcription factor [K07693]
* WHN02_19970: response regulator transcription factor [K07693]
* WHN02_22190: response regulator transcription factor [K07693]
* WHN02_12100: response regulator transcription factor [K07695]
* WHN02_02255: ATP-binding protein [K07768; EC 2.7.13.3]
* WHN02_02250: response regulator transcription factor [K07776]
* WHN02_22185: histidine kinase [K07778; EC 2.7.13.3]
* WHN02_22630: lantibiotic dehydratase [K20483; EC 3.13.2.4]
